One subsystem of akk_GCF_023516715.1 (Zhangjyfree/fast-mic-manuscript), a genome-scale metabolic model of an organism or community that the file does not name: 7 reactions and 5 genes.

1. pyruvate:NAD+ 2-oxidoreductase (CoA-acetylating), EC 1.8.1.4
   Pyruvate + NAD + CoA -> CO2 + NADH + Acetyl-CoA  (cytosol)
   Genes: NZ_JAMGSI010000002_1_395

2. glycine synthase, EC 1.4.4.2
   NAD + Glycine + Tetrahydrofolate -> CO2 + NH3 + NADH + 5-10-Methylenetetrahydrofolate  (cytosol)
   Genes: NZ_JAMGSI010000002_1_946

3. Dihydrolipoamide:NAD+ oxidoreductase, EC 1.8.1.4
   NAD + Dihydrolipoamide <-> H+ + NADH + Lipoamide  (cytosol)
   Genes: NZ_JAMGSI010000001_1_507

4. 2-oxoadipate dehydrogenase complex, EC 1.2.4.2
   H+ + NAD + CoA + 2-Oxoadipate -> CO2 + NADH + Glutaryl-CoA  (cytosol)
   Genes: NZ_JAMGSI010000001_1_507 or NZ_JAMGSI010000001_1_510 or NZ_JAMGSI010000001_1_511

5. dihydrolipoylprotein:NAD+ oxidoreductase, EC 1.8.1.4
   NAD + Dihydrolipolprotein <-> H+ + NADH + Lipoylprotein  (cytosol)
   Genes: NZ_JAMGSI010000001_1_507

6. 2-Oxoglutarate dehydrogenase complex, EC 1.2.4.2
   NAD + CoA + 2-Oxoglutarate -> CO2 + NADH + Succinyl-CoA  (cytosol)
   Genes: NZ_JAMGSI010000001_1_507 or NZ_JAMGSI010000001_1_510 or NZ_JAMGSI010000001_1_511

7. enzyme N6-(dihydrolipoyl)lysine:NAD+ oxidoreductase, EC 1.8.1.4
   NAD + Dihydrolipoamide-E <-> H+ + NADH + Enzyme N6-(lipoyl)lysine  (cytosol)
   Genes: NZ_JAMGSI010000001_1_507

Genes: NZ_JAMGSI010000002_1_395, NZ_JAMGSI010000002_1_946, NZ_JAMGSI010000001_1_507, NZ_JAMGSI010000001_1_510, NZ_JAMGSI010000001_1_511

Subsystem: 2-oxoisovalerate decarboxylation to isobutanoyl-CoA